iYL1228 strain model KP12778: Extracellular exchange
Organism: Klebsiella pneumoniae strain KP12778
289 reactions.

Boundary reactions, extracellular space, leaves the system: (S)-Propane-1,2-diol; 1,3-Propanediol; 1,4-alpha-D-glucan; 1,5-Diaminopentane; 2',3'-Cyclic AMP; 2',3'-Cyclic CMP; 2',3'-Cyclic GMP; 2',3'-Cyclic UMP; 2,3-diaminopropionate; Meso-2,6-Diaminoheptanedioate; 2-Dehydro-3-deoxy-D-gluconate; 3,4-Dihydroxyphenylacetaldehyde; 3 AMP C10H12N5O7P; 3 CMP C9H12N3O8P; Guanosine 3 phosphate C10H12N5O8P; 3-hydroxycinnamic acid; 3-(3-hydroxy-phenyl)propionate; 3 UMP C9H11N2O9P; 4-Aminobutanoate; 4-Hydroxyphenylacetaldehyde; 4-Hydroxyphenylacetate; 5-Dehydro-D-gluconate; L-alanine-D-glutamate-meso-2,6-diaminoheptanedioate; L-alanine-D-glutamate-meso-2,6-diaminoheptanedioate-D-alanine; D-Arabitol; Acetate; Acetaldehyde; N-Acetyl-D-galactosamine; N-Acetyl-D-galactosamine 1-phosphate; N-Acetyl-D-glucosamine; N-Acetyl-D-glucosamine 1-phosphate; N-Acetyl-D-mannosamine; N-Acetylmuramate; 4-Amino-4-deoxy-L-arabinose modified core oligosaccharide lipid A; O-Acetyl-L-serine; Adenine; Adenosine; Adenosylcobalamin; Silver; Agmatine; 2-Oxoglutarate; Beta-Alanine; D-Alanine; L-Alanine; D-Alanyl-D-alanine; D-Allose; AMP C10H12N5O7P; N-Acetyl-D-glucosamine(anhydrous)N-Acetylmuramic acid; L-Arabinose; L-Arginine; L-Ascorbate; L-Asparagine; Arsenite; L-Aspartate; R R 2 3 Butanediol C4H10O2; Butyrate (n-C4:0); Butanesulfonate; Benzoate; Cobinamide; Cob(I)alamin; Cadmium; Cellobiose; Cys Gly C5H10N2O3S; Choline C5H14NO; Citrate; CMP C9H12N3O8P; Core oligosaccharide lipid A; L-Carnitine; Cytosine; Cu+; Hydrogen cyanide; Cyanate; D-Cysteine; L-Cysteine; Cytidine; Deoxyadenosine; DAMP C10H12N5O6P; Decanoate (n-C10:0); DCMP C9H12N3O7P; Deoxycytidine; Dodecanoate (n-C12:0); DGMP C10H12N5O7P; Deoxyguanosine; Dihydroxyacetone; Diacetyl C4H6O2; DIMP C10H12N4O7P; Deoxyinosine; Dimethyl sulfide; Dimethyl sulfoxide; Dopamine; DTMP C10H13N2O8P; DUMP C9H11N2O8P; Deoxyuridine; Ethanolamine; Ethanesulfonate; Ethanol; D-Fructose 6-phosphate; Formaldehyde; Ferric 2,3-dihydroxybenzoylserine; Fe(III)hydroxamate; Ferrichrome; Fe-enterobactin; Generic ferrioxamine-Fe-III; Formate; D-Fructose; Fructoselysine; D-Fructuronate; L-Fucose; Fumarate; D-Glucose 1-phosphate; Sn-Glycero-3-phosphocholine; Sn-Glycero-3-phosphoethanolamine; Glycerophosphoglycerol; Sn-Glycero-3-phospho-1-inositol; Glycerophosphoserine; D-Glucose 6-phosphate; D-Galactose; Beta D-Galactose; Alpha-D-Galactose 1-phosphate; D-Galactarate; D-Galactonate; L-Galactonate; Galactitol; D-Galacturonate; D-Glucosamine; D-Glucosamine 6-phosphate; GDP C10H12N5O11P2; D-Gluconate; D-Glucarate; D-Glucuronate; D-Glucuronate 1-phosphate; L-Glutamine; L-Glutamate; Glycine; D-Glyceraldehyde; Glycine betaine; Glycerol; (R)-Glycerate; Glycerol 2-phosphate; Glycerol 3-phosphate; Glycolate C2H3O3; GMP C10H12N5O8P; Guanosine; Oxidized glutathione; Reduced glutathione; GTP C10H12N5O14P3; Guanine; Hydrogen; H2O; Hydrogen peroxide.
Boundary reactions, extracellular space, leaves the system: Hydrogen sulfide; Hepta-acylated core oligosaccharide lipid A (E. coli); Hepta-acylated KDO(2)-lipid (A); Hexadecanoate (n-C16:0); Hexadecenoate (n-C16:1); Mercury charged 2 Hg; L-Histidine; L-Homoserine; Hexanoate (n-C6:0); Hypoxanthine; L-Idonate; L-Isoleucine; IMP C10H11N4O8P; Indole; Myo-Inositol; Inosine; Isethionic acid; Potassium; KDO(2)-lipid IV(A); D-Lactate; L-Lactate; Lactose C12H22O11; L-Leucine; KDO(2)-lipid (A); Cold adapted KDO(2)-lipid (A); L-Lysine; L-Lyxose; D-Malate; L-Malate; Maltose C12H22O11; Maltohexaose; Maltopentaose; Maltotriose C18H32O16; Maltotetraose; D-Mannose; D-Mannose 6-phosphate; 2(alpha-D-Mannosyl)-D-glycerate; Melibiose C12H22O11; D-Methionine; L-Methionine; L-methionine-R-sulfoxide; L-Methionine Sulfoxide; S-Methyl-L-methionine; D-Mannitol; Methanesulfonate; Nitrous oxide; Nicotinate; Nickel; NMN C11H14N2O8P; Nitric oxide; Nitrite; Nitrate; Superoxide anion; Octadecanoate (n-C18:0); Octadecenoate (n-C18:1); Octanoate (n-C8:0); Ornithine; Orotate C5H3N2O4; Phenylacetaldehyde; Phenethylamine; L-Phenylalanine; Protoheme C34H30FeN4O4; (R)-Pantothenate; Propionate (n-C3:0); Propanal; Phenylpropanoate; Phosphonate; L-Proline; L-Prolinylglycine; Psicoselysine; O-Phospho-L-serine; Putrescine; Pyruvate; Alpha-D-Ribose 5-phosphate; Ribitol; D-Ribose; L-Rhamnose; D-Sorbitol; D-Serine; L-Serine; Shikimate; Sulfur dioxide; Sulfite; Spermidine; Succinate; Sucrose C12H22O11; Sulfoacetate; L-tartrate; Taurine C2H7NO3S; Thiocyanate; Thiamin; L-Threonine; L-Threonine O-3-phosphate; Thymine C5H6N2O2; Thymidine C10H14N2O5; Trimethylamine; Trimethylamine N-oxide; Trehalose; L-Tryptophan; Thiosulfate; Tetradecanoate (n-C14:0); Tetradecenoate (n-C14:1); Tyramine; L-Tyrosine; Phosphotyrosine; UDP-N-acetyl-D-glucosamine; UDP-N-acetyl-D-galactosamine; UDPglucose; UDPgalactose; UDP-D-glucuronate; UMP C9H11N2O9P; Uracil; Urea CH4N2O; Uridine; L-Valine; Xanthine; Xanthosine 5'-phosphate; Xanthosine; D-Xylose; L-Xylulose.
Boundary reactions, extracellular space, both ways: Calcium; Chloride; CO2; Co2+; Copper; Fe2+; Iron (Fe3+); D-Glucose; H+; Magnesium; Manganese; Molybdate; Sodium; Ammonium; O2; Phosphate; Sulfate; Tungstate; Zinc.